207340.11 (emmamglass/ProbioticsAndWomensHealth): Inositol phosphate metabolism
Organism: Roseomonas mucosa
7 reactions and 13 genes.
The model file names no subsystems; reactions are grouped by the subsystem or pathway that their identifiers have in BiGG, VMH, KEGG or MetaCyc, so a group may be only a fragment of its pathway.
The model names genes by KEGG entries, such as actt:DDD63_03625. These are probably homologs, not this organism's own genes.

1. Scyllo-Inositol:Nad+ Oxidoreductase, EC 1.1.1.-, 1.1.1.370
   scyllo-Inositol + NAD <=> 2-Inosose + NADH + H+  (cytosol)
   Genes: actt:DDD63_03625 or mtai:Mtai_v1c12640 or xyl:ET495_07535

2. scyllo-inositol:NADP+ oxidoreductase, EC 1.1.1.-, 1.1.1.371
   NADP + scyllo-Inositol <=> NADPH + H+ + 2-Inosose  (cytosol)
   Genes: ecas:ECBG_02535

3. 2,4,6/3,5-pentahydroxycyclohexanone 2-isomerase, EC 5.3.99.-, 5.3.99.11
   (2R,3R,4S,5S,6R)-2,3,4,5,6-pentahydroxycyclohexanone <=> 2-Inosose  (cytosol)
   Genes: meku:HUW50_10370

4. D-Chiro-Inositol:Nad+ Oxidoreductase, EC 1.1.1.18, 1.1.1.369
   (+)-chiro-inositol + NAD <=> (2R,3R,4S,5S,6R)-2,3,4,5,6-pentahydroxycyclohexanone + NADH + H+  (cytosol)
   Genes: bsu:BSU27770 or bbt:BBta_0488 or agv:OJF2_43990

5. 1D-myo-Inositol 1-phosphate phosphohydrolase, EC 3.1.3.25
   Inositol 1-phosphate + H2O => Phosphate + L-Inositol  (cytosol)
   Genes: ros:CTJ15_06450 or ros:CTJ15_07100 or rmuc:FOB66_18895 or rle:RL2621

6. 1D-myo-Inositol 4-phosphate phosphohydrolase, EC 3.1.3.25
   Inositol 4-phosphate + H2O => Phosphate + L-Inositol  (cytosol)
   Genes: ros:CTJ15_06450 or ros:CTJ15_07100 or rmuc:FOB66_18895 or rle:RL2621

7. Ctp:1L-Myo-Inositol 1-Phosphate Cytidylyltransferase, EC 2.7.7.74
   CTP + Inositol 3-phosphate <=> 5'-O-{[({[(1R,2S,3R,4R,5S,6S)-2,3,4,5,6-pentahydroxycyclohexyl]oxy}phosphinato)oxy]phosphinato}cytidine + PPi  (cytosol)
   Genes: barc:AOA65_0707

Genes: actt:DDD63_03625, mtai:Mtai_v1c12640, xyl:ET495_07535, bsu:BSU27770, bbt:BBta_0488, agv:OJF2_43990, ros:CTJ15_06450, ros:CTJ15_07100, rmuc:FOB66_18895, rle:RL2621, ecas:ECBG_02535, barc:AOA65_0707, meku:HUW50_10370